Genome-scale metabolic model for hepatocytes, iHepatocytes2322 (SysBioChalmers/EnzymeConstrained_humanModels): Transport, mitochondrial (part 2 of 2)
Organism: an organism or community that the file does not name
326 reactions and 74 genes.

reaction | equation | compartment | EC | gene rule | PMID
HMR_8785 | imidazole-4-acetaldehyde [cytosol] ⇌ imidazole-4-acetaldehyde [mitochondrion] | several | - | - | -
HMR_8848 | thiocyanate [mitochondrion] → thiocyanate [cytosol] | several | - | - | -
HMR_8890 | betaine [cytosol] ⇌ betaine [mitochondrion] | several | - | - | -
HMR_8910 | inosine [cytosol] ⇌ inosine [mitochondrion] | several | - | SLC29A1 | -
HMR_9174: HMR 9174 | itaconate [cytosol] ⇌ itaconate [mitochondrion] | several | - | - | -
HMR_9194 | agmatine [cytosol] ⇌ agmatine [mitochondrion] | several | - | - | -
HMR_9675 | glycolate [mitochondrion] ⇌ glycolate [cytosol] | several | - | - | -
HMR_9676 | indoleacetate [mitochondrion] ⇌ indoleacetate [cytosol] | several | - | - | -
HMR_9677 | L-1-pyrroline-3-hydroxy-5-carboxylate [mitochondrion] ⇌ L-1-pyrroline-3-hydroxy-5-carboxylate [cytosol] | several | - | - | -
HMR_9015 | SAM [cytosol] → SAM [mitochondrion] | several | - | - | -
HMR_9019: HMR 9019 | CDP [cytosol] → CDP [mitochondrion] | several | - | - | -
HMR_9020 | FAD [cytosol] → FAD [mitochondrion] | several | - | - | -
HMR_3825 | aspartate [mitochondrion] + glutamate [cytosol] + H+ [cytosol] → aspartate [cytosol] + glutamate [mitochondrion] + H+ [mitochondrion] | several | - | SLC25A13 or SLC25A12 | -
HMR_3863 | 3-sulfinoalanine [cytosol] + aspartate [mitochondrion] ⇌ 3-sulfinoalanine [mitochondrion] + aspartate [cytosol] | several | - | SLC25A13 or SLC25A12 | -
HMR_3864: HMR 3864 | 3-sulfinoalanine [mitochondrion] + glutamate [cytosol] + H+ [cytosol] → 3-sulfinoalanine [cytosol] + glutamate [mitochondrion] + H+ [mitochondrion] | several | - | SLC25A13 or SLC25A12 | -
HMR_4963 | glutamate [mitochondrion] + proline [cytosol] → glutamate [cytosol] + proline [mitochondrion] | several | - | - | -
HMR_5122 | glutamate [cytosol] + H+ [cytosol] → glutamate [mitochondrion] + H+ [mitochondrion] | several | - | SLC25A22 or SLC25A18 | -
HMR_5126 | H+ [cytosol] + proline [mitochondrion] → H+ [mitochondrion] + proline [cytosol] | several | - | - | -
HMR_5125 | H+ [cytosol] + proline [cytosol] → H+ [mitochondrion] + proline [mitochondrion] | several | - | - | -
HMR_3949 | malate [mitochondrion] + OAA [cytosol] → malate [cytosol] + OAA [mitochondrion] | several | - | - | -
HMR_4852 | AKG [cytosol] + malate [mitochondrion] ⇌ AKG [mitochondrion] + malate [cytosol] | several | - | SLC25A11 | -
HMR_4237 | 2-oxoadipate [cytosol] + AKG [mitochondrion] ⇌ 2-oxoadipate [mitochondrion] + AKG [cytosol] | several | - | SLC25A21 | -
HMR_4851 | AKG [cytosol] + succinate [mitochondrion] ⇌ AKG [mitochondrion] + succinate [cytosol] | several | - | SLC25A10 | -
HMR_6286 | AKG [mitochondrion] + citrate [cytosol] + H+ [cytosol] → AKG [cytosol] + citrate [mitochondrion] + H+ [mitochondrion] | several | - | SLC25A1 | -
HMR_6330 | AKG [cytosol] + Pi [mitochondrion] ⇌ AKG [mitochondrion] + Pi [cytosol] | several | - | SLC25A10 | -
HMR_6289 | AKG [mitochondrion] + H+ [cytosol] + isocitrate [cytosol] → AKG [cytosol] + H+ [mitochondrion] + isocitrate [mitochondrion] | several | - | SLC25A1 | -
HMR_6391 | AKG [cytosol] + GSH [mitochondrion] ⇌ AKG [mitochondrion] + GSH [cytosol] | several | - | SLC25A11 | -
HMR_6293 | AKG [mitochondrion] + cis-aconitate [cytosol] + H+ [cytosol] → AKG [cytosol] + cis-aconitate [mitochondrion] + H+ [mitochondrion] | several | - | SLC25A1 | -
HMR_6276 | cis-aconitate [cytosol] + citrate [mitochondrion] ⇌ cis-aconitate [mitochondrion] + citrate [cytosol] | several | - | SLC25A1 | -
HMR_6277 | cis-aconitate [cytosol] + isocitrate [mitochondrion] ⇌ cis-aconitate [mitochondrion] + isocitrate [cytosol] | several | - | SLC25A1 | -
HMR_6298 | cis-aconitate [mitochondrion] + PEP [cytosol] ⇌ cis-aconitate [cytosol] + PEP [mitochondrion] | several | - | SLC25A1 | -
HMR_6294 | cis-aconitate [cytosol] + H+ [cytosol] + succinate [mitochondrion] → cis-aconitate [mitochondrion] + H+ [mitochondrion] + succinate [cytosol] | several | - | SLC25A1 | -
HMR_4854 | fumarate [cytosol] + succinate [mitochondrion] ⇌ fumarate [mitochondrion] + succinate [cytosol] | several | - | SLC25A10 | -
HMR_3971 | fumarate [mitochondrion] + Pi [cytosol] ⇌ fumarate [cytosol] + Pi [mitochondrion] | several | - | SLC25A10 | -
HMR_4855 | fumarate [cytosol] + malate [mitochondrion] ⇌ fumarate [mitochondrion] + malate [cytosol] | several | - | SLC25A11 | -
HMR_6521 | fumarate [cytosol] + thiosulfate [mitochondrion] ⇌ fumarate [mitochondrion] + thiosulfate [cytosol] | several | - | SLC25A10 | -
HMR_8741 | fumarate [cytosol] + sulfite [mitochondrion] ⇌ fumarate [mitochondrion] + sulfite [cytosol] | several | - | SLC25A10 | -
HMR_8742 | fumarate [cytosol] + sulfate [mitochondrion] ⇌ fumarate [mitochondrion] + sulfate [cytosol] | several | - | SLC25A10 | -
HMR_4863 | succinate [cytosol] + sulfate [mitochondrion] ⇌ succinate [mitochondrion] + sulfate [cytosol] | several | - | - | -
HMR_4862 | Pi [cytosol] + succinate [mitochondrion] ⇌ Pi [mitochondrion] + succinate [cytosol] | several | - | SLC25A10 | -
HMR_4864 | succinate [cytosol] + sulfite [mitochondrion] ⇌ succinate [mitochondrion] + sulfite [cytosol] | several | - | SLC25A10 | -
HMR_6287 | citrate [cytosol] + H+ [cytosol] + succinate [mitochondrion] → citrate [mitochondrion] + H+ [mitochondrion] + succinate [cytosol] | several | - | SLC25A1 | -
HMR_4971 | citrate [mitochondrion] + PEP [cytosol] ⇌ citrate [cytosol] + PEP [mitochondrion] | several | - | SLC25A1 | -
HMR_4964: HMR 4964 | citrate [cytosol] + H+ [cytosol] + malate [mitochondrion] → citrate [mitochondrion] + H+ [mitochondrion] + malate [cytosol] | several | - | SLC25A1 | -
HMR_4972 | citrate [cytosol] + isocitrate [mitochondrion] ⇌ citrate [mitochondrion] + isocitrate [cytosol] | several | - | SLC25A1 | -
HMR_4957: Citratetransporter,mitochondrial | citrate [mitochondrion] → citrate [cytosol] | several | - | - | -
HMR_6288 | citrate [cytosol] + H+ [cytosol] + oxalate [mitochondrion] → citrate [mitochondrion] + H+ [mitochondrion] + oxalate [cytosol] | several | - | SLC25A1 | -
HMR_6290 | H+ [cytosol] + isocitrate [cytosol] + succinate [mitochondrion] → H+ [mitochondrion] + isocitrate [mitochondrion] + succinate [cytosol] | several | - | SLC25A1 | -
HMR_6297 | isocitrate [mitochondrion] + PEP [cytosol] ⇌ isocitrate [cytosol] + PEP [mitochondrion] | several | - | SLC25A1 | -
HMR_6291 | H+ [cytosol] + isocitrate [cytosol] + malate [mitochondrion] → H+ [mitochondrion] + isocitrate [mitochondrion] + malate [cytosol] | several | - | SLC25A1 | -
HMR_4865 | malate [mitochondrion] + Pi [cytosol] ⇌ malate [cytosol] + Pi [mitochondrion] | several | - | SLC25A10 | -
HMR_4867 | malate [cytosol] + sulfate [mitochondrion] ⇌ malate [mitochondrion] + sulfate [cytosol] | several | - | SLC25A10 | -
HMR_4868 | malate [cytosol] + sulfite [mitochondrion] ⇌ malate [mitochondrion] + sulfite [cytosol] | several | - | SLC25A10 | -
HMR_6295 | cis-aconitate [cytosol] + H+ [cytosol] + malate [mitochondrion] → cis-aconitate [mitochondrion] + H+ [mitochondrion] + malate [cytosol] | several | - | SLC25A1 | -
HMR_6522 | malate [cytosol] + thiosulfate [mitochondrion] ⇌ malate [mitochondrion] + thiosulfate [cytosol] | several | - | SLC25A10 | -
HMR_4184 | 2 ferricytochrome C [mitochondrion] + H2O [cytosol] + sulfite [cytosol] → 2 ferrocytochrome C [mitochondrion] + 2 H+ [cytosol] + sulfate [cytosol] | several | 1.8.2.1 | - | -
HMR_4871 | malonate [cytosol] + sulfate [mitochondrion] ⇌ malonate [mitochondrion] + sulfate [cytosol] | several | - | SLC25A10 | -
HMR_4870 | malonate [mitochondrion] + Pi [cytosol] ⇌ malonate [cytosol] + Pi [mitochondrion] | several | - | SLC25A10 | -
HMR_4872 | malonate [cytosol] + sulfite [mitochondrion] ⇌ malonate [mitochondrion] + sulfite [cytosol] | several | - | SLC25A10 | -
HMR_6292 | H+ [cytosol] + isocitrate [cytosol] + oxalate [mitochondrion] → H+ [mitochondrion] + isocitrate [mitochondrion] + oxalate [cytosol] | several | - | SLC25A1 | -
HMR_6296 | cis-aconitate [cytosol] + H+ [cytosol] + oxalate [mitochondrion] → cis-aconitate [mitochondrion] + H+ [mitochondrion] + oxalate [cytosol] | several | - | SLC25A1 | -
HMR_4940 | GSH [cytosol] + Pi [mitochondrion] ⇌ GSH [mitochondrion] + Pi [cytosol] | several | - | SLC25A10 | -
HMR_5015 | (R)-3-hydroxybutanoate [mitochondrion] + H+ [cytosol] → (R)-3-hydroxybutanoate [cytosol] + H+ [mitochondrion] | several | - | - | -
HMR_5016 | (R)-3-hydroxybutanoate [cytosol] + H+ [cytosol] → (R)-3-hydroxybutanoate [mitochondrion] + H+ [mitochondrion] | several | - | SLC16A1 | -
HMR_5101 | glutamine [cytosol] + H+ [cytosol] → glutamine [mitochondrion] + H+ [mitochondrion] | several | - | - | -
HMR_5102 | glutamine [mitochondrion] + H+ [cytosol] → glutamine [cytosol] + H+ [mitochondrion] | several | - | - | -
HMR_5105 | H+ [cytosol] + ornithine [mitochondrion] → H+ [mitochondrion] + ornithine [cytosol] | several | - | SLC25A15 or SLC25A2 | -
HMR_6301 | H+ [cytosol] + lysine [mitochondrion] + ornithine [cytosol] → H+ [mitochondrion] + lysine [cytosol] + ornithine [mitochondrion] | several | - | SLC25A15 or SLC25A2 | -
HMR_6300 | arginine [mitochondrion] + H+ [cytosol] + lysine [cytosol] → arginine [cytosol] + H+ [mitochondrion] + lysine [mitochondrion] | several | - | SLC25A2 | -
HMR_6299 | arginine [cytosol] + H+ [cytosol] + lysine [mitochondrion] → arginine [mitochondrion] + H+ [mitochondrion] + lysine [cytosol] | several | - | SLC25A2 | -
HMR_6307 | arginine [mitochondrion] + H+ [cytosol] + ornithine [cytosol] → arginine [cytosol] + H+ [mitochondrion] + ornithine [mitochondrion] | several | - | SLC25A15 or SLC25A2 | -
HMR_6308 | arginine [cytosol] + H+ [cytosol] + ornithine [mitochondrion] → arginine [mitochondrion] + H+ [mitochondrion] + ornithine [cytosol] | several | - | SLC25A15 or SLC25A2 | -
HMR_6309 | arginine [mitochondrion] + H+ [cytosol] + histidine [cytosol] → arginine [cytosol] + H+ [mitochondrion] + histidine [mitochondrion] | several | - | SLC25A2 | -
HMR_6310 | arginine [cytosol] + H+ [cytosol] + histidine [mitochondrion] → arginine [mitochondrion] + H+ [mitochondrion] + histidine [cytosol] | several | - | SLC25A2 | -
HMR_6311 | arginine [mitochondrion] + citrulline [cytosol] + H+ [cytosol] → arginine [cytosol] + citrulline [mitochondrion] + H+ [mitochondrion] | several | - | SLC25A2 | -
HMR_6312 | arginine [cytosol] + citrulline [mitochondrion] + H+ [cytosol] → arginine [mitochondrion] + citrulline [cytosol] + H+ [mitochondrion] | several | - | SLC25A2 | -
HMR_6324 | arginine [mitochondrion] + H+ [cytosol] → arginine [cytosol] + H+ [mitochondrion] | several | - | SLC25A15 or SLC25A2 | -
HMR_6323 | arginine [cytosol] + H+ [cytosol] → arginine [mitochondrion] + H+ [mitochondrion] | several | - | SLC25A15 or SLC25A2 | -
HMR_6305 | citrulline [cytosol] + H+ [cytosol] + lysine [mitochondrion] → citrulline [mitochondrion] + H+ [mitochondrion] + lysine [cytosol] | several | - | SLC25A2 | -
HMR_6306 | citrulline [mitochondrion] + H+ [cytosol] + lysine [cytosol] → citrulline [cytosol] + H+ [mitochondrion] + lysine [mitochondrion] | several | - | SLC25A2 | -
HMR_6315 | citrulline [cytosol] + H+ [cytosol] + histidine [mitochondrion] → citrulline [mitochondrion] + H+ [mitochondrion] + histidine [cytosol] | several | - | - | -
HMR_6316 | citrulline [mitochondrion] + H+ [cytosol] + histidine [cytosol] → citrulline [cytosol] + H+ [mitochondrion] + histidine [mitochondrion] | several | - | SLC25A2 | -
HMR_6318 | citrulline [cytosol] + H+ [cytosol] + ornithine [mitochondrion] → citrulline [mitochondrion] + H+ [mitochondrion] + ornithine [cytosol] | several | - | SLC25A15 or SLC25A2 | -
HMR_6317 | citrulline [mitochondrion] + H+ [cytosol] + ornithine [cytosol] → citrulline [cytosol] + H+ [mitochondrion] + ornithine [mitochondrion] | several | - | SLC25A15 or SLC25A2 | -
HMR_6302 | H+ [cytosol] + lysine [cytosol] + ornithine [mitochondrion] → H+ [mitochondrion] + lysine [mitochondrion] + ornithine [cytosol] | several | - | SLC25A15 or SLC25A2 | -
HMR_6303 | H+ [cytosol] + histidine [cytosol] + lysine [mitochondrion] → H+ [mitochondrion] + histidine [mitochondrion] + lysine [cytosol] | several | - | SLC25A2 | -
HMR_6304 | H+ [cytosol] + histidine [mitochondrion] + lysine [cytosol] → H+ [mitochondrion] + histidine [cytosol] + lysine [mitochondrion] | several | - | SLC25A2 | -
HMR_6313 | H+ [cytosol] + histidine [cytosol] + ornithine [mitochondrion] → H+ [mitochondrion] + histidine [mitochondrion] + ornithine [cytosol] | several | - | SLC25A15 or SLC25A2 | -
HMR_6314 | H+ [cytosol] + histidine [mitochondrion] + ornithine [cytosol] → H+ [mitochondrion] + histidine [cytosol] + ornithine [mitochondrion] | several | - | SLC25A15 or SLC25A2 | -
HMR_6325 | H+ [cytosol] + histidine [cytosol] → H+ [mitochondrion] + histidine [mitochondrion] | several | - | - | -
HMR_6326 | H+ [cytosol] + histidine [mitochondrion] → H+ [mitochondrion] + histidine [cytosol] | several | - | SLC25A2 | -
HMR_6321 | H+ [cytosol] + lysine [mitochondrion] → H+ [mitochondrion] + lysine [cytosol] | several | - | SLC25A15 or SLC25A2 | -
HMR_6327 | citrulline [mitochondrion] + H+ [cytosol] → citrulline [cytosol] + H+ [mitochondrion] | several | - | SLC25A15 or SLC25A2 | -
HMR_5115 | H+ [cytosol] + phenylalanine [cytosol] → H+ [mitochondrion] + phenylalanine [mitochondrion] | several | - | - | -
HMR_5116 | H+ [cytosol] + phenylalanine [mitochondrion] → H+ [mitochondrion] + phenylalanine [cytosol] | several | - | - | -
HMR_5348 | 2-oxobutyrate [cytosol] + H+ [cytosol] → 2-oxobutyrate [mitochondrion] + H+ [mitochondrion] | several | - | SLC16A8 or SLC16A6 or SLC16A7 or SLC16A3 or SLC16A1 or SLC16A4 or SLC16A5 | -
HMR_5349 | 2-oxobutyrate [mitochondrion] + H+ [cytosol] → 2-oxobutyrate [cytosol] + H+ [mitochondrion] | several | - | SLC16A8 or SLC16A6 or SLC16A7 or SLC16A3 or SLC16A1 or SLC16A4 or SLC16A5 | -
HMR_6332 | ATP [mitochondrion] + dADP [cytosol] → ATP [cytosol] + dADP [mitochondrion] | several | - | SLC25A19 | -
HMR_7804 | dADP [mitochondrion] + dCDP [cytosol] ⇌ dADP [cytosol] + dCDP [mitochondrion] | several | - | SLC25A19 | -
HMR_6335 | ADP [mitochondrion] + dADP [cytosol] → ADP [cytosol] + dADP [mitochondrion] | several | - | SLC25A19 | -
HMR_7806 | dADP [mitochondrion] + dGDP [cytosol] ⇌ dADP [cytosol] + dGDP [mitochondrion] | several | - | SLC25A19 | -
HMR_7812 | dADP [cytosol] + dUDP [mitochondrion] ⇌ dADP [mitochondrion] + dUDP [cytosol] | several | - | SLC25A19 | -
HMR_7820 | dADP [cytosol] + dTDP [mitochondrion] ⇌ dADP [mitochondrion] + dTDP [cytosol] | several | - | SLC25A19 | -
HMR_7831 | dADP [mitochondrion] + dUTP [cytosol] → dADP [cytosol] + dUTP [mitochondrion] | several | - | SLC25A19 | -
HMR_7838 | dADP [mitochondrion] + dTTP [cytosol] → dADP [cytosol] + dTTP [mitochondrion] | several | - | SLC25A19 | -
HMR_7844 | dADP [mitochondrion] + dCTP [cytosol] → dADP [cytosol] + dCTP [mitochondrion] | several | - | SLC25A19 | -
HMR_7847 | dADP [mitochondrion] + dGTP [cytosol] → dADP [cytosol] + dGTP [mitochondrion] | several | - | SLC25A19 | -
HMR_7854 | dADP [mitochondrion] + dATP [cytosol] → dADP [cytosol] + dATP [mitochondrion] | several | - | SLC25A19 | -
HMR_7808 | dTDP [cytosol] + dUDP [mitochondrion] ⇌ dTDP [mitochondrion] + dUDP [cytosol] | several | - | SLC25A19 | -
HMR_7818 | dGDP [cytosol] + dTDP [mitochondrion] ⇌ dGDP [mitochondrion] + dTDP [cytosol] | several | - | SLC25A19 | -
HMR_7810 | dGDP [cytosol] + dUDP [mitochondrion] ⇌ dGDP [mitochondrion] + dUDP [cytosol] | several | - | SLC25A19 | -
HMR_7824 | dCDP [mitochondrion] + dGDP [cytosol] ⇌ dCDP [cytosol] + dGDP [mitochondrion] | several | - | SLC25A19 | -
HMR_7814 | dCDP [cytosol] + dUDP [mitochondrion] ⇌ dCDP [mitochondrion] + dUDP [cytosol] | several | - | SLC25A19 | -
HMR_7822 | dCDP [cytosol] + dTDP [mitochondrion] ⇌ dCDP [mitochondrion] + dTDP [cytosol] | several | - | SLC25A19 | -
HMR_7830 | dATP [cytosol] + dCDP [mitochondrion] → dATP [mitochondrion] + dCDP [cytosol] | several | - | SLC25A19 | -
HMR_7825 | ADP [mitochondrion] + dCDP [cytosol] → ADP [cytosol] + dCDP [mitochondrion] | several | - | SLC25A19 | -
HMR_7832 | dCDP [mitochondrion] + dUTP [cytosol] → dCDP [cytosol] + dUTP [mitochondrion] | several | - | SLC25A19 | -
HMR_7826 | ATP [mitochondrion] + dCDP [cytosol] → ATP [cytosol] + dCDP [mitochondrion] | several | - | SLC25A19 | -
HMR_7840 | dCDP [mitochondrion] + dTTP [cytosol] → dCDP [cytosol] + dTTP [mitochondrion] | several | - | SLC25A19 | -
HMR_7841 | dCDP [mitochondrion] + dCTP [cytosol] → dCDP [cytosol] + dCTP [mitochondrion] | several | - | SLC25A19 | -
HMR_7852 | dCDP [mitochondrion] + dGTP [cytosol] → dCDP [cytosol] + dGTP [mitochondrion] | several | - | SLC25A19 | -
HMR_7815 | ATP [mitochondrion] + dTDP [cytosol] → ATP [cytosol] + dTDP [mitochondrion] | several | - | SLC25A19 | -
HMR_7827 | dTDP [mitochondrion] + dUTP [cytosol] → dTDP [cytosol] + dUTP [mitochondrion] | several | - | SLC25A19 | -
HMR_7816 | ADP [mitochondrion] + dTDP [cytosol] → ADP [cytosol] + dTDP [mitochondrion] | several | - | SLC25A19 | -
HMR_7836 | dTDP [mitochondrion] + dTTP [cytosol] → dTDP [cytosol] + dTTP [mitochondrion] | several | - | SLC25A19 | -
HMR_7848 | dATP [cytosol] + dTDP [mitochondrion] → dATP [mitochondrion] + dTDP [cytosol] | several | - | SLC25A19 | -
HMR_7850 | dGTP [cytosol] + dTDP [mitochondrion] → dGTP [mitochondrion] + dTDP [cytosol] | several | - | SLC25A19 | -
HMR_6334 | ATP [mitochondrion] + dUDP [cytosol] → ATP [cytosol] + dUDP [mitochondrion] | several | - | SLC25A19 | -
HMR_7828 | dUDP [mitochondrion] + dUTP [cytosol] → dUDP [cytosol] + dUTP [mitochondrion] | several | - | SLC25A19 | -
HMR_6337 | ADP [mitochondrion] + dUDP [cytosol] → ADP [cytosol] + dUDP [mitochondrion] | several | - | SLC25A19 | -
HMR_7835 | dTTP [cytosol] + dUDP [mitochondrion] → dTTP [mitochondrion] + dUDP [cytosol] | several | - | SLC25A19 | -
HMR_7839 | dATP [cytosol] + dUDP [mitochondrion] → dATP [mitochondrion] + dUDP [cytosol] | several | - | SLC25A19 | -
HMR_7842 | dCTP [cytosol] + dUDP [mitochondrion] → dCTP [mitochondrion] + dUDP [cytosol] | several | - | SLC25A19 | -
HMR_7849 | dGTP [cytosol] + dUDP [mitochondrion] → dGTP [mitochondrion] + dUDP [cytosol] | several | - | SLC25A19 | -
HMR_7829 | dGDP [mitochondrion] + dUTP [cytosol] → dGDP [cytosol] + dUTP [mitochondrion] | several | - | SLC25A19 | -
HMR_6333 | ATP [mitochondrion] + dGDP [cytosol] → ATP [cytosol] + dGDP [mitochondrion] | several | - | SLC25A19 | -
HMR_7837 | dGDP [mitochondrion] + dTTP [cytosol] → dGDP [cytosol] + dTTP [mitochondrion] | several | - | SLC25A19 | -
HMR_6336 | ADP [mitochondrion] + dGDP [cytosol] → ADP [cytosol] + dGDP [mitochondrion] | several | - | SLC25A19 | -
HMR_7843 | dCTP [cytosol] + dGDP [mitochondrion] → dCTP [mitochondrion] + dGDP [cytosol] | several | - | SLC25A19 | -
HMR_7851 | dGDP [mitochondrion] + dGTP [cytosol] → dGDP [cytosol] + dGTP [mitochondrion] | several | - | SLC25A19 | -
HMR_7853 | dATP [cytosol] + dGDP [mitochondrion] → dATP [mitochondrion] + dGDP [cytosol] | several | - | SLC25A19 | -
HMR_8745 | hydroxide [cytosol] + thiamin-P [mitochondrion] ⇌ hydroxide [mitochondrion] + thiamin-P [cytosol] | several | - | - | -
HMR_8747 | 2 hydroxide [mitochondrion] + thiamin-PP [cytosol] → 2 hydroxide [cytosol] + thiamin-PP [mitochondrion] | several | - | - | -